Glycine, serine, alanine, and threonine metabolism in Porphyromonas gingivalis W83
Subsystem of AGORA 1.03 Porphyromonas gingivalis W83, a genome-scale metabolic model of Porphyromonas gingivalis W83. It holds 20 reactions and 18 genes.

1. aspartate kinase, irreversible
   L-aspartate(1-) + ATP → 4-Phospho-L-aspartate + ADP  (cytosol)
   Genes: 242619.13.peg.1717 or 242619.13.peg.2176

2. aspartate-semialdehyde dehydrogenase, EC 1.2.1.11
   L-Aspartate 4-semialdehyde + NADP+ + phosphate ⇌ 4-Phospho-L-aspartate + H+ + NADPH  (cytosol)
   Genes: 242619.13.peg.556

3. glycerate dehydrogenase
   H+ + 3-hydroxypyruvate + NADH ⇌ D-glycerate + NAD+  (cytosol)
   Genes: 242619.13.peg.2157

4. Glycerate dehydrogenase (NADP)
   H+ + 3-hydroxypyruvate + NADPH ⇌ D-glycerate + NADP+  (cytosol)
   Genes: 242619.13.peg.2157

5. homoserine dehydrogenase (NADH)
   L-homoserine + NAD+ ⇌ L-Aspartate 4-semialdehyde + H+ + NADH  (cytosol)

6. homoserine kinase, EC 2.7.1.39
   ATP + L-homoserine → ADP + H+ + O-phosphonato-L-homoserine(2-)  (cytosol)
   Genes: 242619.13.peg.918

7. Threonine Synthase, EC 4.2.3.1
   H2O + O-phosphonato-L-homoserine(2-) → phosphate + L-threonine  (cytosol)

8. Threonine aldolase
   L-threonine → acetaldehyde + Glycine  (cytosol)
   Genes: 242619.13.peg.463

9. glycine-cleavage complex, EC 1.4.4.2
   Glycine + H+ + Lipoylprotein → S-Aminomethyldihydrolipoylprotein + CO2  (cytosol)
   Genes: 242619.13.peg.1286

10. glycine cleavage complex, EC 2.1.2.10
   S-Aminomethyldihydrolipoylprotein + 5,6,7,8-Tetrahydrofolate → Dihydrolipolprotein + 5,10-Methylenetetrahydrofolate + Ammonium  (cytosol)
   Genes: 242619.13.peg.933 and 242619.13.peg.1543

11. glycine-cleavage complex, EC 1.8.1.4
   Dihydrolipolprotein + NAD+ → H+ + Lipoylprotein + NADH  (cytosol)
   Genes: 242619.13.peg.786 or (242619.13.peg.933) or (242619.13.peg.933 and 242619.13.peg.1286)

12. Glycine Hydroxymethyltransferase, Reversible, EC 2.1.2.1
   L-serine + 5,6,7,8-Tetrahydrofolate ⇌ Glycine + H2O + 5,10-Methylenetetrahydrofolate  (cytosol)
   Genes: 242619.13.peg.39

13. glycine C-acetyltransferase, EC 2.3.1.29, 2.3.1.37
   Acetyl-CoA + Glycine ⇌ L-2-amino-3-oxobutanoic acid + CoA  (cytosol)
   Genes: 242619.13.peg.469

14. L-2-amino-3-oxobutanoate decarboxylation (spontaneous), EC 1.1.1.381
   L-2-amino-3-oxobutanoic acid + H+ → ammonioacetone + CO2  (cytosol)

15. L-threonine dehydrogenase, EC 1.1.1.103
   NAD+ + L-threonine → L-2-amino-3-oxobutanoic acid + H+ + NADH  (cytosol)
   Genes: 242619.13.peg.1225

16. L-Threonine Deaminase, EC 4.3.1.19
   L-threonine → 2-Oxobutanoate + Ammonium  (cytosol)

17. 2-Oxobutanoate Dehydrogenase, Cytosolic
   2-Oxobutanoate + CoA + NAD+ → CO2 + NADH + Propanoyl-CoA  (cytosol)

18. 3-Phospho-D-glycerateNAD+ 2-oxidoreductase
   3-Phospho-D-glycerate + NAD+ ⇌ 3-phosphonatooxypyruvate(3-) + H+ + NADH  (cytosol)
   Genes: 242619.13.peg.1264

19. Phosphoserine Transaminase, EC 2.6.1.52
   3-phosphonatooxypyruvate(3-) + L-glutamate(1-) → 2-Oxoglutarate + O-Phospho-L-serine  (cytosol)
   Genes: 242619.13.peg.1263

20. Phosphoserine Phosphatase (L-Serine), EC 3.1.3.3
   H2O + O-Phospho-L-serine → phosphate + L-serine  (cytosol)
   Genes: 242619.13.peg.1157 or 242619.13.peg.498 or 242619.13.peg.638